DNA replication - Mycobacterium leprae Br4923
KEGG pathway mlb03030
Organism: Mycobacterium leprae Br4923 (Prokaryotes > Bacteria > Actinomycetota > Mycobacterium)
Genes are placed on KEGG's reference pathway by orthology. The organism may not use every step.
Only part of this genome's gene assignments is listed here.
Class: Genetic Information Processing > Replication and repair

[Genes]
ligA (MLBr01705): DNA ligase (NAD+) [K01972; EC 6.5.1.2]
dnaB (MLBr02680): replicative DNA helicase [K02314; EC 5.6.2.3]
dnaG (MLBr00833): DNA primase [K02316; EC 2.7.7.101]
polA (MLBr01381): DNA polymerase I [K02335; EC 2.7.7.7]
dnaE (MLBr01207): DNA polymerase III subunit alpha [K02337; EC 2.7.7.7]
dnaN (MLBr00002): DNA polymerase III subunit beta [K02338; EC 2.7.7.7]
MLBr00603: DNA polymerase III subunit delta [K02340; EC 2.7.7.7]
MLBr00202: DNA polymerase III subunit delta' [K02341; EC 2.7.7.7]
dnaZX (MLBr02335): DNA polymerase III subunit gamma/tau [K02343; EC 2.7.7.7]
ssb (MLBr02684): single-strand DNA-binding protein [K03111]
rnhB (MLBr01611): ribonuclease HII [K03470; EC 3.1.26.4]
MLBr01637: ribonuclease H / adenosylcobalamin/alpha-ribazole phosphatase [K22316; EC 3.1.26.4, 3.1.3.73]
